One subsystem of Gut microbiome atlas model msp_0183, a genome-scale metabolic model of [Acetobacter] sp. 46 36 & CAG:267 / Alphaproteobacteria bacterium UBA7083 (metagenomic species pangenome msp_0183): 4 reactions.
The model file names no subsystems; reactions are grouped by the subsystem or pathway that their identifiers have in BiGG, VMH, KEGG or MetaCyc, so a group may be only a fragment of its pathway.

1. beta-D-Galactosyl-1,4-beta-D-glucosylceramide galactohydrolase, EC 3.2.1.23
   H2O + LacCer → beta D-Galactose + Glucocerebroside  (cytosol)

2. D-Glucosyl-N-acylsphingosine glucohydrolase, EC 3.2.1.45
   H2O + Glucocerebroside → D-Glucose + Ceramide  (cytosol)

3. beta-D-Galactosyl-1,4-beta-D-glucosylceramide galactohydrolase, EC 3.2.1.23
   H2O + LacCer → Galactose + Glucocerebroside  (cytosol)

4. Digalactosylceramide galactohydrolase, EC 3.2.1.22
   H2O + Digalactosylceramide → Galactose + Cerebroside  (cytosol)

Subsystem: Sphingolipid metabolism